output_orthofinder_from_LF82 (PaulineGHG/aucomana): L-threonine degradation I
Organism: an organism or community that the file does not name
3 reactions and 9 genes.

1. Keto-acid formate acetyltransferase
   2-oxobutanoate + coenzyme A -> propanoyl-CoA + formate  (cytosol)
   Genes: (SF3154) or (SF0898)

2. acetate kinase
   propanoate + ATP <-> propanoyl phosphate + ADP  (cytosol)
   Genes: (SF2372) or (SF3155)

3. L-serine dehydratase 2
   L-threonine -> (2Z)-2-aminobut-2-enoate + H2O + H+  (cytosol)
   Genes: (SF3847) or (SF2811) or (SF3152) or (SF3157) or (SF1414)